Cardiolipin Biosynthesis CL(18:0/22:5(4Z,7Z,10Z,13Z,16Z)/22:5(4Z,7Z,10Z,13Z,16Z)/18:1(11Z)) (SMP0069768, PW070782)

Organism: Mus musculus
Category: Metabolite Pathway / Metabolic
Propagated by homology from SMP0028311

Summary
Cardiolipin (CL) is an important component of the inner mitochondrial membrane where it constitutes about 20% of the total lipid composition. It is essential for the optimal function of numerous enzymes that are involved in mitochondrial energy metabolism (Wikipedia). Cardiolipin biosynthesis occurs mainly in the mitochondria, but there also exists an alternative synthesis route for CDP-diacylglycerol that takes place in the endoplasmic reticulum. This second route may supplement this pathway. All membrane-localized enzymes are coloured dark green in the image. First, dihydroxyacetone phosphate (or glycerone phosphate) from glycolysis is used by the cytosolic enzyme glycerol-3-phosphate dehydrogenase [NAD(+)] to synthesize sn-glycerol 3-phosphate. Second, the mitochondrial outer membrane enzyme glycerol-3-phosphate acyltransferase esterifies an acyl-group to the sn-1 position of sn-glycerol 3-phosphate to form 1-acyl-sn-glycerol 3-phosphate (lysophosphatidic acid or LPA). Third, the enzyme 1-acyl-sn-glycerol-3-phosphate acyltransferase converts LPA into phosphatidic acid (PA or 1,2-diacyl-sn-glycerol 3-phosphate) by esterifying an acyl-group to the sn-2 position of the glycerol backbone. PA is then transferred to the inner mitochondrial membrane to continue cardiolipin synthesis. Fourth, magnesium-dependent phosphatidate cytidylyltransferase catalyzes the conversion of PA into CDP-diacylglycerol. Fifth, CDP-diacylglycerol--glycerol-3-phosphate 3-phosphatidyltransferase synthesizes phosphatidylglycerophosphate (PGP). Sixth, phosphatidylglycerophosphatase and protein-tyrosine phosphatase dephosphorylates PGP to form phosphatidylglycerol (PG). Last, cardiolipin synthase catalyzes the synthesis of cardiolipin by transferring a phosphatidyl group from a second CDP-diacylglycerol to PG. It requires a divalent metal cation cofactor.

Proteins
Glycerol-3-phosphate acyltransferase 1, mitochondrial (Gpam, Q61586); Phosphatidylglycerophosphatase and protein-tyrosine phosphatase 1 (Ptpmt1, Q66GT5); CDP-diacylglycerol--glycerol-3-phosphate 3-phosphatidyltransferase, mitochondrial (Pgs1, Q8BHF7); Phosphatidate cytidylyltransferase 2 (Cds2, Q99L43); 1-acyl-sn-glycerol-3-phosphate acyltransferase epsilon (Agpat5, Q9D1E8); Cardiolipin synthase (CMP-forming) (Crls1, Q80ZM8); Glycerol-3-phosphate dehydrogenase [NAD(+)], cytoplasmic (Gpd1, P13707)

Metabolites
CDP-DG(18:0/22:5(4Z,7Z,10Z,13Z,16Z)); CDP-DG(22:5(4Z,7Z,10Z,13Z,16Z)/18:1(11Z)); CL(18:0/22:5(4Z,7Z,10Z,13Z,16Z)/22:5(4Z,7Z,10Z,13Z,16Z)/18:1(11Z)); Coenzyme A; Cytidine monophosphate; Cytidine triphosphate; Dihydroxyacetone phosphate; Glycerol 3-phosphate; Hydrogen Ion; LPA(18:0/0:0); NAD; NADH; Osbondoyl-CoA; PA(18:0/22:5(4Z,7Z,10Z,13Z,16Z)); PG(18:0/22:5(4Z,7Z,10Z,13Z,16Z)); PGP(18:0/22:5(4Z,7Z,10Z,13Z,16Z)); Phosphate; Pyrophosphate; Stearoyl-CoA; Water

Reactions and transport
1. NADH + Dihydroxyacetone phosphate + Hydrogen Ion => NAD + Glycerol 3-phosphate; enzyme: Glycerol-3-phosphate dehydrogenase [NAD(+)], cytoplasmic (Gpd1)
2. Stearoyl-CoA + Glycerol 3-phosphate => Coenzyme A + LPA(18:0/0:0); enzyme: Glycerol-3-phosphate acyltransferase 1, mitochondrial (Gpam)
3. Osbondoyl-CoA + LPA(18:0/0:0) => Coenzyme A + PA(18:0/22:5(4Z,7Z,10Z,13Z,16Z)); enzyme: 1-acyl-sn-glycerol-3-phosphate acyltransferase epsilon (Agpat5)
4. Transport: PA(18:0/22:5(4Z,7Z,10Z,13Z,16Z)) [Mitochondrial Outer Membrane] => PA(18:0/22:5(4Z,7Z,10Z,13Z,16Z)) [Mitochondrial Inner Membrane]
5. Cytidine triphosphate + PA(18:0/22:5(4Z,7Z,10Z,13Z,16Z)) => CDP-DG(18:0/22:5(4Z,7Z,10Z,13Z,16Z)) + Pyrophosphate; enzyme: Phosphatidate cytidylyltransferase 2 (Cds2); EC 2.7.7.41
6. CDP-DG(18:0/22:5(4Z,7Z,10Z,13Z,16Z)) + Glycerol 3-phosphate => Cytidine monophosphate + PGP(18:0/22:5(4Z,7Z,10Z,13Z,16Z)); enzyme: CDP-diacylglycerol--glycerol-3-phosphate 3-phosphatidyltransferase, mitochondrial (Pgs1); EC 2.7.8.5
7. Water + PGP(18:0/22:5(4Z,7Z,10Z,13Z,16Z)) => PG(18:0/22:5(4Z,7Z,10Z,13Z,16Z)) + Phosphate; enzyme: Phosphatidylglycerophosphatase and protein-tyrosine phosphatase 1 (Ptpmt1)
8. CDP-DG(22:5(4Z,7Z,10Z,13Z,16Z)/18:1(11Z)) + PG(18:0/22:5(4Z,7Z,10Z,13Z,16Z)) => Cytidine monophosphate + CL(18:0/22:5(4Z,7Z,10Z,13Z,16Z)/22:5(4Z,7Z,10Z,13Z,16Z)/18:1(11Z)); enzyme: Cardiolipin synthase (CMP-forming) (Crls1)

Linked pathways
Glycolysis via Dihydroxyacetone phosphate

References
PMID 22409430